A KEGG organism pathway
Organism: Ideonella dechloratans (Prokaryotes > Bacteria > Betaproteobacteria > Ideonella)
Genes are placed on KEGG's reference pathway by orthology. The organism may not use every step.

Reaction sequence 1:
1. Catechol => 2-Hydroxymuconate semialdehyde. Catechol + Oxygen <=> 2-Hydroxymuconate semialdehyde (R00816, EC 1.13.11.2). Catalysed by catechol 2,3-dioxygenase: LRM40_19545.
2. 2-Hydroxymuconate semialdehyde => 2-Hydroxymuconate. 2-Hydroxymuconate semialdehyde + NAD+ + H2O <=> 2-Hydroxymuconate + NADH + H+ (R02762, EC 1.2.1.85). Catalysed by aminomuconate-semialdehyde/2-hydroxymuconate-6-semialdehyde dehydrogenase: LRM40_19560.
3. 2-Hydroxymuconate <=> gamma-Oxalocrotonate (R03966, EC 5.3.2.6). Catalysed by 4-oxalocrotonate tautomerase: LRM40_19590.
4. gamma-Oxalocrotonate => 2-Hydroxy-2,4-pentadienoate. gamma-Oxalocrotonate <=> 2-Hydroxy-2,4-pentadienoate + CO2 (R02602, EC 4.1.1.77). Catalysed by 2-oxo-3-hexenedioate decarboxylase: dmpH (LRM40_19575).
* Alternative to steps 2-4: 2-Hydroxymuconate semialdehyde => 2-Hydroxy-2,4-pentadienoate. 2-Hydroxy-2,4-pentadienoate + Formate <=> 2-Hydroxymuconate semialdehyde + H2O (R02604, EC 3.7.1.9). Catalysed by 2-hydroxymuconate-semialdehyde hydrolase: LRM40_19565.
5. 2-Hydroxy-2,4-pentadienoate => 4-Hydroxy-2-oxopentanoate. 2-Hydroxy-2,4-pentadienoate + H2O <=> 4-Hydroxy-2-oxopentanoate (R02601, EC 4.2.1.80). Catalysed by 2-keto-4-pentenoate hydratase: LRM40_09385; 2-oxopent-4-enoate/cis-2-oxohex-4-enoate hydratase: dmpE (LRM40_19570).
6. 4-Hydroxy-2-oxopentanoate => Pyruvate + Acetaldehyde. Acetaldehyde + Pyruvate <=> 4-Hydroxy-2-oxopentanoate (R00750, EC 4.1.3.39). Catalysed by 4-hydroxy-2-oxovalerate/4-hydroxy-2-oxohexanoate aldolase: dmpG (LRM40_19585).
7. Acetaldehyde => Acetyl-CoA. Acetaldehyde + CoA + NAD+ <=> Acetyl-CoA + NADH + H+ (R00228, EC 1.2.1.10). Catalysed by acetaldehyde/propanal dehydrogenase: LRM40_19580.
8. New starting compound: 4-Methylcatechol => 2-Hydroxy-5-methyl-cis,cis-muconic semialdehyde. 4-Methylcatechol + Oxygen <=> 2-Hydroxy-5-methyl-cis,cis-muconic semialdehyde (R05295, EC 1.13.11.2). Catalysed by catechol 2,3-dioxygenase: LRM40_19545.
9. 2-Hydroxy-5-methyl-cis,cis-muconic semialdehyde => 2-Hydroxy-5-methyl-cis,cis-muconate. 2-Hydroxy-5-methyl-cis,cis-muconic semialdehyde + NAD+ + H2O <=> 2-Hydroxy-5-methyl-cis,cis-muconate + NADH + H+ (R05353, EC 1.2.1.85). Catalysed by aminomuconate-semialdehyde/2-hydroxymuconate-6-semialdehyde dehydrogenase: LRM40_19560.
10. 2-Hydroxy-5-methyl-cis,cis-muconate <=> 2-Oxo-5-methyl-cis-muconate (R05389, EC 5.3.2.6). Catalysed by 4-oxalocrotonate tautomerase: LRM40_19590.
11. 2-Oxo-5-methyl-cis-muconate => 2-Hydroxy-cis-hex-2,4-dienoate. 2-Oxo-5-methyl-cis-muconate <=> 2-Hydroxy-cis-hex-2,4-dienoate + CO2 (R05374, EC 4.1.1.77). Catalysed by 2-oxo-3-hexenedioate decarboxylase: dmpH.
* Alternative to steps 9-11: 2-Hydroxy-5-methyl-cis,cis-muconic semialdehyde => 2-Hydroxy-cis-hex-2,4-dienoate. 2-Hydroxy-5-methyl-cis,cis-muconic semialdehyde + H2O <=> Formate + 2-Hydroxy-cis-hex-2,4-dienoate (R05865, EC 3.7.1.9). Catalysed by 2-hydroxymuconate-semialdehyde hydrolase: LRM40_19565.
12. 2-Hydroxy-cis-hex-2,4-dienoate => 4-Hydroxy-2-oxohexanoic acid. 2-Hydroxy-cis-hex-2,4-dienoate + H2O <=> 4-Hydroxy-2-oxohexanoic acid (R05864, EC 4.2.1.132). Catalysed by 2-oxopent-4-enoate/cis-2-oxohex-4-enoate hydratase: dmpE.
13. 4-Hydroxy-2-oxohexanoic acid => Pyruvate + Propanal. Propanal + Pyruvate <=> 4-Hydroxy-2-oxohexanoic acid (R05298, EC 4.1.3.43). Catalysed by 4-hydroxy-2-oxovalerate/4-hydroxy-2-oxohexanoate aldolase: dmpG.
14. Propanal => Propanoyl-CoA. Propanal + NAD+ + CoA <=> Propanoyl-CoA + NADH + H+ (R09097, EC 1.2.1.87). Catalysed by acetaldehyde/propanal dehydrogenase: LRM40_19580.

Reaction sequence 2:
1. Benzene => Phenol. Benzene + Oxygen + NADH + H+ <=> Phenol + NAD+ + H2O (R10042, EC 1.14.13.244). Catalysed by phenol/toluene 2-monooxygenase (NADH) P3/A3: LRM40_19525; phenol/toluene 2-monooxygenase (NADH) P1/A1: LRM40_19515; phenol/toluene 2-monooxygenase (NADH) P2/A2: LRM40_19520; phenol/toluene 2-monooxygenase (NADH) P4/A4: LRM40_19530; phenol/toluene 2-monooxygenase (NADH) P5/A5: LRM40_19535; phenol/toluene 2-monooxygenase (NADH) P0/A0: LRM40_19510.
2. Phenol => Catechol. Phenol + Oxygen + NADH + H+ <=> Catechol + NAD+ + H2O (R10043, EC 1.14.13.244). Catalysed by phenol/toluene 2-monooxygenase (NADH) P3/A3: LRM40_19525; phenol/toluene 2-monooxygenase (NADH) P1/A1: LRM40_19515; phenol/toluene 2-monooxygenase (NADH) P2/A2: LRM40_19520; phenol/toluene 2-monooxygenase (NADH) P4/A4: LRM40_19530; phenol/toluene 2-monooxygenase (NADH) P5/A5: LRM40_19535; phenol/toluene 2-monooxygenase (NADH) P0/A0: LRM40_19510.

Further reactions:
* p-Cymene => p-Cumic alcohol. p-Cymene + Oxygen + 2 Reduced ferredoxin + 2 H+ <=> p-Cumic alcohol + 2 Oxidized ferredoxin + H2O (R05266, EC 1.14.15.25). Catalysed by p-cymene methyl-monooxygenase electron transfer component: LRM40_19635.
* Toluene => Benzyl alcohol. Benzyl alcohol + 2 Oxidized ferredoxin + H2O <=> Toluene + Oxygen + 2 Reduced ferredoxin + 2 H+ (R02550, EC 1.14.13.-). Catalysed by toluene monooxygenase system protein A: LRM40_19610; toluene monooxygenase system protein B: LRM40_19615; toluene monooxygenase system ferredoxin subunit: LRM40_19620, LRM40_20510; toluene monooxygenase system protein D: LRM40_19625; toluene monooxygenase system protein E: LRM40_19630.
* 2-Carboxy-2,5-dihydro-5-oxofuran-2-acetate => 2-Oxo-2,3-dihydrofuran-5-acetate. 2-Carboxy-2,5-dihydro-5-oxofuran-2-acetate <=> 2-Oxo-2,3-dihydrofuran-5-acetate + CO2 (R03470, EC 4.1.1.44). Catalysed by 4-carboxymuconolactone decarboxylase: LRM40_03450, LRM40_17470, LRM40_18040.
* 2,3-Dihydroxytoluene => 2-Hydroxy-6-keto-2,4-heptadienoate. 2,3-Dihydroxytoluene + Oxygen <=> 2-Hydroxy-6-keto-2,4-heptadienoate (R04089, EC 1.13.11.2). Catalysed by catechol 2,3-dioxygenase: LRM40_19545.
* Toluene => o-Cresol. Toluene + Oxygen + NADH + H+ <=> o-Cresol + NAD+ + H2O (R03560, EC 1.14.13.243). Catalysed by phenol/toluene 2-monooxygenase (NADH) P3/A3: LRM40_19525; phenol/toluene 2-monooxygenase (NADH) P1/A1: LRM40_19515; phenol/toluene 2-monooxygenase (NADH) P2/A2: LRM40_19520; phenol/toluene 2-monooxygenase (NADH) P4/A4: LRM40_19530; phenol/toluene 2-monooxygenase (NADH) P5/A5: LRM40_19535; phenol/toluene 2-monooxygenase (NADH) P0/A0: LRM40_19510.
* o-Cresol => 2,3-Dihydroxytoluene. o-Cresol + Oxygen + NADH + H+ <=> 2,3-Dihydroxytoluene + NAD+ + H2O (R03608, EC 1.14.13.243). Catalysed by phenol/toluene 2-monooxygenase (NADH) P3/A3: LRM40_19525; phenol/toluene 2-monooxygenase (NADH) P1/A1: LRM40_19515; phenol/toluene 2-monooxygenase (NADH) P2/A2: LRM40_19520; phenol/toluene 2-monooxygenase (NADH) P4/A4: LRM40_19530; phenol/toluene 2-monooxygenase (NADH) P5/A5: LRM40_19535; phenol/toluene 2-monooxygenase (NADH) P0/A0: LRM40_19510.
* Toluene => 3-Cresol. Toluene + Oxygen + NADPH + H+ <=> 3-Cresol + NADP+ + H2O (R03562, EC 1.14.13.-). Catalysed by toluene monooxygenase system protein A: LRM40_19610; toluene monooxygenase system protein B: LRM40_19615; toluene monooxygenase system ferredoxin subunit: LRM40_19620, LRM40_20510; toluene monooxygenase system protein D: LRM40_19625; toluene monooxygenase system protein E: LRM40_19630.
* Toluene => 4-Cresol. Toluene + NADH + H+ + Oxygen <=> 4-Cresol + NAD+ + H2O (R05666, EC 1.14.13.236). Catalysed by toluene monooxygenase system protein A: LRM40_19610; toluene monooxygenase system protein B: LRM40_19615; toluene monooxygenase system ferredoxin subunit: LRM40_19620, LRM40_20510; toluene monooxygenase system protein D: LRM40_19625; toluene monooxygenase system protein E: LRM40_19630.
* Phenol => 4-Hydroxybenzoate. 4-Hydroxybenzoate <=> Phenol + CO2 (R01238, EC 4.1.1.61). Catalysed by flavin prenyltransferase: LRM40_14025.
* 3-Vinylcatechol => 2-Hydroxy-6-oxoocta-2,4,7-trienoate. 3-Vinylcatechol + Oxygen <=> 2-Hydroxy-6-oxoocta-2,4,7-trienoate (R05404, EC 1.13.11.2). Catalysed by catechol 2,3-dioxygenase: LRM40_19545.
* 2-Hydroxy-6-oxoocta-2,4,7-trienoate => Acrylic acid + 2-Hydroxy-2,4-pentadienoate. 2-Hydroxy-6-oxoocta-2,4,7-trienoate + H2O <=> 2-Hydroxy-2,4-pentadienoate + Acrylic acid (R05362, EC 3.7.1.9). Catalysed by 2-hydroxymuconate-semialdehyde hydrolase: LRM40_19565.
* 1-Hydroxymethylnaphthalene => 1-Naphthaldehyde. 1-Hydroxymethylnaphthalene + NAD+ <=> 1-Naphthaldehyde + NADH + H+ (R06917, EC 1.1.1.1). Catalysed by S-(hydroxymethyl)glutathione dehydrogenase / alcohol dehydrogenase: LRM40_18870; alcohol dehydrogenase, propanol-preferring: LRM40_03835; alcohol dehydrogenase: yiaY (LRM40_14430).
* (2-Naphthyl)methanol => 2-Naphthaldehyde. (2-Naphthyl)methanol + NAD+ <=> 2-Naphthaldehyde + NADH + H+ (R06927, EC 1.1.1.1). Catalysed by S-(hydroxymethyl)glutathione dehydrogenase / alcohol dehydrogenase: LRM40_18870; alcohol dehydrogenase, propanol-preferring: LRM40_03835; alcohol dehydrogenase: yiaY.

The pathway described above: Degradation of aromatic compounds - Ideonella dechloratans
KEGG pathway idc01220
Class: Pathway map

Microorganisms are known to be capable of degrading diverse chemical substances including man-made chemicals in the environment that are mostly aromatic compounds. This diagram illustrates combination patterns of reaction modules for biodegradation of aromatic compounds, consisting of three main types of ring dihydroxylation modules, followed by meta- or ortho-cleavage modules, together with an optional preprocessing module for converting methyl group to carboxyl group on the aromatic ring.

Modules complete in this genome:
* Benzene degradation, benzene => catechol (M00548)
* Catechol meta-cleavage, catechol => acetyl-CoA / 4-methylcatechol => propanoyl-CoA (M00569)
